AGORA2 Staphylococcus aureus M0998, a genome-scale metabolic model of Staphylococcus aureus M0998: subsystems with one or two reactions

1. Salicylate hydroxylase (EC 1.14.13.1)
   1-Hydroxy-2-naphthoate + 2 H+ + NADH + O2 -> 1,2-Naphthalenediol + CO2 + H2O + NAD+  (cytosol)
   Genes: U3W_RS13285
2. salicylate,NADH:oxygen oxidoreductase (1-hydroxylating, decarboxylating), EC 1.14.13.1
   H+ + NADH + O2 + Salicylic acid, o-Hydroxybenzoic acid -> Catechol + CO2 + H2O + NAD+  (cytosol)
   Genes: U3W_RS13285
Subsystem: Polycyclic aromatic hydrocarbon degradation

1. 4-oxalocrotonate tautomerase, EC 5.3.2.6
   2-Hydroxymuconate <-> 4-Oxalocrotonate  (cytosol)
   Genes: U3W_RS08410
Subsystem: Benzoate degradation

1. 4-Hydroxy-L-threonine synthase, EC 4.2.3.1
   H2O + O-Phospho-4-hydroxy-L-threonine -> 4-Hydroxy-L-threonine + phosphate  (cytosol)
   Genes: U3W_RS08250
2. Pyridoxine biosynthesis glutamine amidotransferase, EC 2.4.2.-
   Glyceraldehyde 3-phosphate + L-glutamine + D-ribulose 5-phosphate(2-) -> L-glutamate + 3 H2O + H+ + phosphate + Pyridoxal 5-phosphate  (cytosol)
   Genes: U3W_RS04345 or U3W_RS04340
Subsystem: Vitamin B6 metabolism

1. 4-Nitrophenyl phosphate phosphohydrolase, EC 3.1.3.1, 3.1.3.2, 3.1.3.41
   4-nitrophenyl phosphate(2-) + H2O -> H+ + phosphate + 4-Hydroxynitrobenzene, p-Nitrophenol  (cytosol)
   Genes: U3W_RS14870
2. Acylamide aminohydrolase, EC 3.5.1.4
   Benzamide + H2O -> benzoate + Ammonium  (cytosol)
   Genes: U3W_RS11915
Subsystem: Aminobenzoate degradation

1. D-arabino-3-Hexulose 6-phosphate formaldehyde-lyase, EC 4.1.2.43
   formaldehyde + D-ribulose 5-phosphate(2-) <-> D-arabino-6-Phospho-hex-3-ulose  (cytosol)
   Genes: U3W_RS04595
2. 6-phospho-3-hexuloisomerase, EC 5.3.1.27
   D-arabino-6-Phospho-hex-3-ulose <-> D-Fructose 6-phosphate  (cytosol)
   Genes: U3W_RS04600
Subsystem: Methane metabolism

1. Cytochrome Cbb3 oxidase (Ubiquinol), EC 1.10.3.10
   4 H+ [cytosol] + 0.5 O2 [cytosol] + Ubiquinol-8 [cytosol] -> H2O [cytosol] + 4 H+ [extracellular space] + Ubiquinone-8 [cytosol]
   Genes: 1158705.3.549_10.peg or 1158705.3.550_9.peg or 1158705.3.551_11.peg or 1158705.3.552_12.peg
2. Inorganic Diphosphatase, EC 3.6.1.1
   H2O + Diphosphate -> H+ + 2 phosphate  (cytosol)
   Genes: U3W_RS11475
Subsystem: Oxidative phosphorylation

1. glutamyl-tRNA reductase, EC 1.2.1.70
   L-Glutamyl-tRNA(Glu) + H+ + NADPH -> L-Glutamate 1-semialdehyde + NADP+ + tRNA (Glu)  (cytosol)
   Genes: U3W_RS09905
2. Glutamyl-tRNA synthetase, EC 6.1.1.17
   ATP + L-glutamate + tRNA (Glu) -> AMP + L-Glutamyl-tRNA(Glu) + Diphosphate  (cytosol)
   Genes: U3W_RS04385
Subsystem: tRNA Charging

1. Carboxylic Acid Dissociation, EC 4.2.1.1
   CO2 + H2O <-> H+ + Bicarbonate  (cytosol)
Subsystem: Miscellaneous

1. Cystathionine Gamma-Lyase, EC 4.4.1.1
   H2O + selenomethionine <-> 2-Oxobutanoate + Methaneselenol + Ammonium  (cytosol)
   Genes: 1158705.3.2648.peg
Subsystem: Selenoamino acid metabolism

1. isochorismatase, EC 3.3.2.1
   H2O + Isochorismate -> 2,3-Dihydro-2,3-dihydroxybenzoate + Pyruvate  (cytosol)
   Genes: U3W_RS14960
Subsystem: Biosynthesis of siderophore group nonribosomal peptides

1. nitric oxide dioxygenase, EC 1.14.12.17
   NADH + 2 Nitric oxide + 2 O2 -> H+ + NAD+ + 2 Nitrate  (cytosol)
   Genes: 1158705.3.2452_88.peg
2. nitric oxide dioxygenase, EC 1.14.12.17
   NADPH + 2 Nitric oxide + 2 O2 -> H+ + NADP+ + 2 Nitrate  (cytosol)
   Genes: 1158705.3.2452_88.peg
Subsystem: Nitrogen metabolism

1. RE1944, EC 2.3.1.65
   ATP + Lipoate <-> lipoyl-AMP(1-) + Diphosphate  (cytosol)
   Genes: U3W_RS06750 or U3W_RS16845
Subsystem: Lipoate metabolism

1. sulfite reductase (NADPH2), EC 1.8.1.2
   5 H+ + 3 NADPH + Sulfite -> 3 H2O + Hydrogen sulfide + 3 NADP+  (cytosol)
   Genes: 1158705.3.2128_15.peg
2. Thioredoxin reductase (EC 1.8.1.9)
   H+ + NADPH + Oxidized thioredoxin <-> NADP+ + Reduced thioredoxin  (cytosol)
   Genes: U3W_RS05550 or U3W_RS13620 or U3W_RS08970
Subsystem: Sulfur metabolism

1. Peptide-methionine thioredoxin-disulfide S-oxidoreductase
   H2O + Peptide-L-methionine + Oxidized thioredoxin <-> Peptide-L-methionine (R)-S-oxide + Reduced thioredoxin  (cytosol)
   Genes: U3W_RS08705
Subsystem: Others